Heme synthesis in Streptococcus agalactiae MRI Z1 200
Subsystem of AGORA2 Streptococcus agalactiae MRI Z1 200, a genome-scale metabolic model of Streptococcus agalactiae MRI Z1 200, version 2.01. It holds 7 reactions and 1 gene.

1. Ferrochelatase, Cytosol (FCLTc)
   Fe2+ + Protoporphyrin => 2 H+ + Protoheme  (cytosol)

2. glutamate-1-semialdehyde aminotransferase (G1SAT), EC 5.4.3.8
   L-Glutamate 1-semialdehyde <=> 5-Amino-4-oxopentanoate  (cytosol)

3. Porphobilinogen Synthase (PPBNGS), EC 4.2.1.24
   2 5-Amino-4-oxopentanoate => 2 H2O + H+ + Porphobilinogen  (cytosol)

4. Hydroxymethylbilane Synthase (HMBS), EC 2.5.1.61, 4.3.1.8
   H2O + 4 Porphobilinogen => Hydroxymethylbilane + 4 Ammonium  (cytosol)

5. Uroporphyrinogen-Iii Synthase (UPP3S), EC 4.2.1.75
   Hydroxymethylbilane => H2O + Uroporphyrinogen III  (cytosol)

6. Uroporphyrinogen Decarboxylase (Uroporphyrinogen Iii) (UPPDC1), EC 4.1.1.37
   4 H+ + Uroporphyrinogen III => 4 CO2 + Coproporphyrinogen III  (cytosol)

7. Coproporphyrinogen Oxidase (O2 Required) (CPPPGO), EC 1.3.3.3
   Coproporphyrinogen III + 2 H+ + O2 => 2 CO2 + 2 H2O + Protoporphyrinogen IX  (cytosol)
   Genes: SAG0113_RS0103870